A KEGG organism pathway
Organism: Methylovulum psychrotolerans (Prokaryotes > Bacteria > other Gammaproteobacteria > Methylovulum)
Projected from a reference pathway through KEGG orthologs, so not all of it need apply to this organism.

Reaction sequence 1:
Step 1: Sulfate => Adenylyl sulfate. ATP + Sulfate <=> Diphosphate + Adenylyl sulfate (R00529, EC 2.7.7.4). Catalysed by sulfate adenylyltransferase subunit 1: CEK71_03925; sulfate adenylyltransferase subunit 2: CEK71_03915.
Step 2: Adenylyl sulfate => 3'-Phosphoadenylyl sulfate. ATP + Adenylyl sulfate <=> ADP + 3'-Phosphoadenylyl sulfate (R00509, EC 2.7.1.25). Catalysed by adenylylsulfate kinase: cysC (CEK71_08385).
Step 3: 3'-Phosphoadenylyl sulfate => Sulfite. Thioredoxin + 3'-Phosphoadenylyl sulfate <=> Thioredoxin disulfide + Sulfite + Adenosine 3',5'-bisphosphate (R02021, EC 1.8.4.8). Catalysed by phosphoadenosine phosphosulfate reductase: CEK71_06840.
Step 4: Sulfite => Hydrogen sulfide. Hydrogen sulfide + 3 NADP+ + 3 H2O <=> Sulfite + 3 NADPH + 3 H+ (R00858, EC 1.8.1.2). Catalysed by sulfite reductase (NADPH) flavoprotein alpha-component: CEK71_16520; sulfite reductase (NADPH) hemoprotein beta-component: CEK71_07690.

The pathway described above: Sulfur cycle - Methylovulum psychrotolerans
KEGG pathway mpsy01320
Class: Pathway map

Modules complete in this genome:
* Assimilatory sulfate reduction, sulfate => H2S (M00176)
